Organism: Rattus norvegicus
Category: Metabolic

Description
A triglyceride (TG, triacylglycerol, TAG, or triacylglyceride) is an ester derived from glycerol and three fatty acids. Triglycerides are the main constituents of body fat in humans and other animals, as well as vegetable fat. They are also present in the blood to enable the bidirectional transference of adipose fat and blood glucose from the liver, and are a major component of human skin oils (Wikipedia). De novo biosynthesis of triglycerides is also known as the phosphatidic acid pathway, and it is mainly associated with the liver and adipose tissue. All membrane-localized enzymes are coloured dark green in the image. First, dihydroxyacetone phosphate (or glycerone phosphate) from glycolysis is used by the cytosolic enzyme glycerol-3-phosphate dehydrogenase [NAD(+)] to synthesize sn-glycerol 3-phosphate. Second, the mitochondrial outer membrane enzyme glycerol-3-phosphate acyltransferase esterifies an acyl-group to the sn-1 position of sn-glycerol 3-phosphate to form 1-acyl-sn-glycerol 3-phosphate (lysophosphatidic acid or LPA). The next three steps are localized to the endoplasmic reticulum membrane. The enzyme 1-acyl-sn-glycerol-3-phosphate acyltransferase converts LPA into phosphatidic acid (1,2-diacyl-sn-glycerol 3-phosphate) by esterifying an acyl-group to the sn-2 position of the glycerol backbone. Next, magnesium-dependent phosphatidate phosphatase catalyzes the conversion of phosphatidic acid into diacylglycerol. Last, the enzyme diacylglycerol O-acyltransferase synthesizes triacylglycerol from diacylglycerol and a fatty acyl-CoA.

Proteins
Glycerol-3-phosphate dehydrogenase [NAD(+)] (Gpd1l, D3ZAP9); Glycerol-3-phosphate acyltransferase 2, mitochondrial (Gpat2, D3ZI76); 1-acylglycerol-3-phosphate O-acyltransferase 1; Lipin 2; Diacylglycerol O-acyltransferase 1 (Dgat1, Q9ERM3)

Metabolites
Coenzyme A; DG(16:0/18:1(11Z)/0:0); Dihydroxyacetone phosphate; Glycerol 3-phosphate; Hydrogen Ion; LPA(16:0/0:0); Meadoyl-CoA; NAD; NADH; PA(16:0/18:1(11Z)); Palmityl-CoA; Phosphate; TG(16:0/18:1(11Z)/20:3(5Z,8Z,11Z)); Water; cis-Vaccenoyl-CoA

Steps
1. NADH + Dihydroxyacetone phosphate + Hydrogen Ion => NAD + Glycerol 3-phosphate; enzyme: Glycerol-3-phosphate dehydrogenase [NAD(+)], cytoplasmic (Gpd1l)
2. Palmityl-CoA + Glycerol 3-phosphate => Coenzyme A + LPA(16:0/0:0); enzyme: Glycerol-3-phosphate acyltransferase 2, mitochondrial (Gpat2)
3. Transport: LPA(16:0/0:0) [Mitochondrial Outer Membrane] => LPA(16:0/0:0) [Endoplasmic Reticulum Membrane]
4. LPA(16:0/0:0) + cis-Vaccenoyl-CoA => Coenzyme A + PA(16:0/18:1(11Z)); enzyme: 1-acylglycerol-3-phosphate O-acyltransferase 1
5. Water + PA(16:0/18:1(11Z)) => DG(16:0/18:1(11Z)/0:0) + Phosphate; enzyme: Lipin 2
6. DG(16:0/18:1(11Z)/0:0) + Meadoyl-CoA => Coenzyme A + TG(16:0/18:1(11Z)/20:3(5Z,8Z,11Z)); enzyme: Diacylglycerol O-acyltransferase (Dgat1)

Linked pathways
Glycolysis via Dihydroxyacetone phosphate

Pathway: De Novo Triacylglycerol Biosynthesis TG(16:0/18:1(11Z)/20:3(5Z,8Z,11Z)) (SMP0089218, PW090238)